AAA027J17Balanced (celawson87/reverseEcology): Phosphate metabolism|Glycerolipid and Glycerophospholipid Metabolism in Bacteria
Organism: an organism or community that the file does not name
16 reactions and 1 gene.

- 1-anteisoheptadecanoyl-sn-glycerol 3-phosphate + fa12coa => 1,2-dianteisoheptadecanoyl-sn-glycerol 3-phosphate + CoA in the cytoplasm. anteisoheptadecanoyl-1-acylglycerol-3-phosphate O-acyltransferase (EC 2.3.1.51), encoded by kb|g.236159.CDS.840.
- 1-isohexadecanoyl-sn-glycerol 3-phosphate + fa6coa => CoA + 1,2-diisohexadecanoyl-sn-glycerol 3-phosphate in the cytoplasm. isohexadecanoyl-1-acylglycerol-3-phosphate O-acyltransferase (EC 2.3.1.51), encoded by kb|g.236159.CDS.840.
- 1-octadec-11-enoyl-sn-glycerol 3-phosphate + Octadecenoyl-ACP => ACP + 1,2-dioctadec-11-enoyl-sn-glycerol 3-phosphate in the cytoplasm. 1-octadec-7-enoyl-sn-glycerol 3-phosphate O-acyltransferase (n-C18:1) (EC 2.3.1.51), encoded by kb|g.236159.CDS.840.
- 1-tetradecanoyl-sn-glycerol 3-phosphate + Myristoyl-CoA => CoA + 1,2-ditetradecanoyl-sn-glycerol 3-phosphate in the cytoplasm. myristoyl-1-acylglycerol-3-phosphate O-acyltransferase (EC 2.3.1.51), encoded by kb|g.236159.CDS.840.
- 1-dodecanoyl-sn-glycerol 3-phosphate + Dodecanoyl-ACP => ACP + 1,2-didodecanoyl-sn-glycerol 3-phosphate in the cytoplasm. 1-tetradecanoyl-sn-glycerol 3-phosphate O-acyltransferase (n-C12:0) (EC 2.3.1.51), encoded by kb|g.236159.CDS.840.
- fa11coa + 1-isoheptadecanoyl-sn-glycerol 3-phosphate => CoA + 1,2-diisoheptadecanoyl-sn-glycerol 3-phosphate in the cytoplasm. isoheptadecanoyl-1-acylglycerol-3-phosphate O-acyltransferase (EC 2.3.1.51), encoded by kb|g.236159.CDS.840.
- Palmitoyl-CoA + 1-hexadecanoyl-sn-glycerol 3-phosphate => CoA + 1,2-dihexadecanoyl-sn-glycerol 3-phosphate in the cytoplasm. palmitoyl-1-acylglycerol-3-phosphate O-acyltransferase (EC 2.3.1.51), encoded by kb|g.236159.CDS.840.
- fa4coa + 1-anteisopentadecanoyl-sn-glycerol 3-phosphate => CoA + 1,2-dianteisopentadecanoyl-sn-glycerol 3-phosphate in the cytoplasm. anteisopentadecanoyl-1-acylglycerol-3-phosphate O-acyltransferase (EC 2.3.1.51), encoded by kb|g.236159.CDS.840.
- 1-hexadecanoyl-sn-glycerol 3-phosphate + Palmitoyl-ACP => ACP + 1,2-dihexadecanoyl-sn-glycerol 3-phosphate in the cytoplasm. 1-hexadecanoyl-sn-glycerol 3-phosphate O-acyltransferase (n-C16:0) (EC 2.3.1.51), encoded by kb|g.236159.CDS.840.
- 1-isopentadecanoyl-sn-glycerol 3-phosphate + fa3coa => CoA + 1,2-diisopentadecanoyl-sn-glycerol 3-phosphate in the cytoplasm. isopentadecanoyl-1-acylglycerol-3-phosphate O-acyltransferase (EC 2.3.1.51), encoded by kb|g.236159.CDS.840.
- Hexadecenoyl-ACP + 1-hexadec-9-enoyl-sn-glycerol 3-phosphate => ACP + 1,2-dihexadec-9-enoyl-sn-glycerol 3-phosphate in the cytoplasm. 1-hexadec-7-enoyl-sn-glycerol 3-phosphate O-acyltransferase (n-C16:1) (EC 2.3.1.51), encoded by kb|g.236159.CDS.840.
- Octadecanoyl-ACP + 1-octadecanoyl-sn-glycerol 3-phosphate => 1,2-dioctadecanoyl-sn-glycerol 3-phosphate + ACP in the cytoplasm. 1-octadecanoyl-sn-glycerol 3-phosphate O-acyltransferase (n-C18:0) (EC 2.3.1.51), encoded by kb|g.236159.CDS.840.
- Tetradecenoyl-ACP + 1-tetradec-7-enoyl-sn-glycerol 3-phosphate => ACP + 1,2-ditetradec-7-enoyl-sn-glycerol 3-phosphate in the cytoplasm. 1-tetradec-7-enoyl-sn-glycerol 3-phosphate O-acyltransferase (n-C14:1) (EC 2.3.1.51), encoded by kb|g.236159.CDS.840.
- 1-isotetradecanoyl-sn-glycerol 3-phosphate + fa1coa => CoA + 1,2-diisotetradecanoyl-sn-glycerol 3-phosphate in the cytoplasm. isotetradecanoyl-1-acylglycerol-3-phosphate O-acyltransferase (EC 2.3.1.51), encoded by kb|g.236159.CDS.840.
- 1-tetradecanoyl-sn-glycerol 3-phosphate + Myristoyl-ACP => ACP + 1,2-ditetradecanoyl-sn-glycerol 3-phosphate in the cytoplasm. 1-tetradecanoyl-sn-glycerol 3-phosphate O-acyltransferase (n-C14:0) (EC 2.3.1.51), encoded by kb|g.236159.CDS.840.
- 1-octadecanoyl-sn-glycerol 3-phosphate + strcoa => CoA + 1,2-dioctadecanoyl-sn-glycerol 3-phosphate in the cytoplasm. stearoyl-1-acylglycerol-3-phosphate O-acyltransferase (EC 2.3.1.51), encoded by kb|g.236159.CDS.840.